One subsystem of Azorhizobium_SEED_model (AzizBenA/iABA974_SoF1_GEM), a genome-scale metabolic model of an organism or community that the file does not name: 26 reactions and 17 genes.
The model file names no subsystems; reactions are grouped by the subsystem or pathway that their identifiers have in BiGG, VMH, KEGG or MetaCyc, so a group may be only a fragment of its pathway.

reaction | equation | compartment | EC | gene rule | PMID
Uroporphyrinogen I carboxy-lyase | 4 H+ + UroporphyrinogenI ⇌ 4 CO2 + CoproporphyrinogenI | cytosol_0 | 4.1.1.37 | fig|6666666.1103130.peg.676 | -
5 aminolevulinate hydro lyase adding 5 aminolevulinate and cyclizing porphobilinogen forming | 2 5-Aminolevulinate → 2 H2O + H+ + Porphobilinogen | cytosol_0 | 4.2.1.24 | fig|6666666.1103130.peg.3182 | -
porphobilinogen 4 2 carboxyethyl 3 carboxymethylpyrrol 2 ylmethyltransferase hydrolysing | H2O + 4 Porphobilinogen → 4 NH3 + Hydroxymethylbilane | cytosol_0 | 2.5.1.61, 4.3.1.8 | fig|6666666.1103130.peg.1552 | -
Hydroxymethylbilane hydro-lyase(cyclizing) | Hydroxymethylbilane ⇌ H2O + UroporphyrinogenIII | cytosol_0 | 4.2.1.75 | fig|6666666.1103130.peg.1553 | -
Uroporphyrinogen-III carboxy-lyase | 4 H+ + UroporphyrinogenIII ⇌ 4 CO2 + CoproporphyrinogenIII | cytosol_0 | 4.1.1.37 | fig|6666666.1103130.peg.676 | -
coproporphyrinogen III S adenosyl L methionine oxidoreductasedecarboxylating | 2 S-Adenosyl-L-methionine + CoproporphyrinogenIII ⇌ 2 CO2 + 2 L-Methionine + ProtoporphyrinogenIX + 2 5'-Deoxyadenosine | cytosol_0 | 1.3.98.3, 1.3.99.22 | fig|6666666.1103130.peg.593 | -
Coproporphyrinogen:oxygen oxidoreductase(decarboxylating) | O2 + 2 H+ + CoproporphyrinogenIII ⇌ 2 H2O + 2 CO2 + ProtoporphyrinogenIX | cytosol_0 | 1.3.3.3 | fig|6666666.1103130.peg.1319 | -
Protoporphyrinogen-IX:oxygen oxidoreductase | 2 ProtoporphyrinogenIX + 3 O2 → 6 H2O + 2 Protoporphyrin | cytosol_0 | 1.3.3.4 | unknown gene | -
protoheme ferro lyase protoporphyrin forming | Protoporphyrin + Fe2+ ⇌ Heme + 2 H+ | cytosol_0 | 4.99.1.1 | fig|6666666.1103130.peg.1161 | -
hydrogenobyrinic acid a c diamide cobalt cobalt ligase ADP forming | H2O + ATP + Co2+ + Hydrogenobyrinate diamide ⇌ ADP + Phosphate + 2 H+ + Cob(II)yrinate diamide | cytosol_0 | 6.6.1.2 | fig|6666666.1103130.peg.707 or fig|6666666.1103130.peg.708 | -
cob(II)yrinic acid-a,c-diamide:FMN oxidoreductase | FMNH2 + 2 Cob(II)yrinate diamide ⇌ FMN + 3 H+ + 2 Cob(I)yrinate diamide | cytosol_0 | 1.16.8.1 | fig|6666666.1103130.peg.1163 | -
ATP:cob(I)yrinic acid-a,c-diamide Cobeta-adenosyltransferase | ATP + H+ + Cob(I)yrinate diamide ⇌ Triphosphate + Adenosyl cobyrinate diamide | cytosol_0 | 2.5.1.17 | fig|6666666.1103130.peg.2991 | -
ATP:cobinamide Cobeta-adenosyltransferase | ATP + H+ + Cobinamide ⇌ Triphosphate + Adenosyl cobinamide | cytosol_0 | 2.5.1.17 | fig|6666666.1103130.peg.2991 | -
Adenosyl cobinamide kinase | ATP + Adenosyl cobinamide ⇌ ADP + H+ + Adenosyl cobinamide phosphate | cytosol_0 | 2.7.1.156 | fig|6666666.1103130.peg.2990 | -
adenosylcobyric acid:(R)-1-aminopropan-2-yl phosphate ligase | ATP + (R)-1-Aminopropan-2-yl phosphate + Adenosylcobyric acid ⇌ ADP + Phosphate + H+ + Adenosyl cobinamide phosphate | cytosol_0 | 6.3.1.10 | fig|6666666.1103130.peg.2993 | -
Adenosyl cobinamide phosphate guanyltransferase | GTP + Adenosyl cobinamide phosphate ⇌ PPi + H+ + Adenosylcobinamide-GDP | cytosol_0 | 2.7.7.62 | fig|6666666.1103130.peg.2990 | -
Adenosylcobalamin 5'-phosphate synthase | alpha-Ribazole + Adenosylcobinamide-GDP ⇌ H+ + GMP + Calomide | cytosol_0 | 2.7.8.26 | fig|6666666.1103130.peg.2947 | -
rxn04413 | GTP + Adenosyl cobinamide ⇌ GDP + H+ + Adenosyl cobinamide phosphate | cytosol_0 | 2.7.1.156 | fig|6666666.1103130.peg.2990 | -
adenosylcobyric acid:(R)-1-aminopropan-2-ol ligase (ADP-forming) | ATP + 1-Aminopropan-2-ol + Adenosylcobyric acid ⇌ ADP + Phosphate + H+ + Adenosyl cobinamide | cytosol_0 | 6.3.1.10 | fig|6666666.1103130.peg.2993 | -
adenosylcobyric acid synthase (glutamine-hydrolysing) | 4 H2O + 4 ATP + 4 L-Glutamine + Adenosyl cobyrinate diamide ⇌ 4 ADP + 4 Phosphate + 4 L-Glutamate + 4 H+ + Adenosylcobyric acid | cytosol_0 | 6.3.5.10 | fig|6666666.1103130.peg.2992 | -
L-Glutamate:tRNA(Glu) ligase (AMP-forming) | ATP + L-Glutamate + tRNA-Glu → PPi + AMP + H+ + L-Glutamyl-tRNA-Glu | cytosol_0 | 6.1.1.17, 6.1.1.24 | fig|6666666.1103130.peg.3080 | -
Nicotinate nucleotide dimethylbenzimidazole phospho D ribosyltransferase | Nicotinate ribonucleotide + Dimethylbenzimidazole ⇌ H+ + Niacin + alpha-Ribazole 5'-phosphate | cytosol_0 | 2.4.2.21 | fig|6666666.1103130.peg.1329 | -
alpha-ribazole 5-phosphate phosphatase | alpha-Ribazole 5'-phosphate + H2O → Phosphate + alpha-Ribazole | cytosol_0 | 3.1.3.73 | unknown gene | -
Fe(II):oxygen oxidoreductase | 2 H2O + 4 fe3 → 4 H+ + O2 + 4 Fe2+ | cytosol_0 | 1.16.3.1 | unknown gene | -
S-Adenosyl-L-methionine:uroporphyrin-III C-methyltransferase | Sirohydrochlorin + Fe2+ → 2 H+ + Siroheme | cytosol_0 | 4.99.1.4 | unknown gene | -
S-Adenosyl-L-methionine:uroporphyrin-III C-methyltransferase | Precorrin 2 + NAD → Sirohydrochlorin + 2 H+ + NADH | cytosol_0 | 1.3.1.76 | unknown gene | -

Subsystem: Porphyrin and chlorophyll metabolism